Chloroalkane and chloroalkene degradation in an organism or community that the file does not name
Subsystem of JCVI (tomstoten/bionetwork_project), a genome-scale metabolic model of an organism or community that the file does not name. It holds 4 reactions.
The model file names no subsystems; reactions are grouped by the subsystem or pathway that their identifiers have in BiGG, VMH, KEGG or MetaCyc, so a group may be only a fragment of its pathway.

1. toluene dioxygenase, EC 1.14.12.11
   TCE + 2 H2O <-> Formate + 3 Cl-  (cytosol)

2. R09147, EC 1.14.-.-
   TCE -> TCE epoxide  (cytosol)

3. R09144
   TCE epoxide -> Glyoxalate  (cytosol)

4. R09158
   Trichloroacetate -> CO2  (cytosol)